Cobalamin transport and metabolism - Streptomyces sp. ID38640
KEGG pathway stid04980
Organism: Streptomyces sp. ID38640 (Prokaryotes > Bacteria > Actinomycetota > Streptomyces)
Derived from the reference map by orthology, which does not show that the pathway is active here.
Only part of this genome's gene assignments is listed here.
Class: Organismal Systems > Digestive system

Interactions and regulation (reference wiring, genes placed by orthology):
Key: -> activation, -| inhibition, => induced expression, =| repressed expression, --- binding, -+- dissociation, ..> indirect effect, -/- lost interaction, ... state change.
Cobamide coenzyme --- meaB

Genes:
metH (G7Z12_29800): 5-methyltetrahydrofolate--homocysteine methyltransferase [K00548; EC 2.1.1.13]
meaB (G7Z12_06040): GTPase [K07588; EC 3.6.5.-]
meaB (G7Z12_11255): GTPase [K07588; EC 3.6.5.-]
